One subsystem of SRR9275248.asm1 (Gibbons-Lab/2021_microbiome_course_data), a genome-scale metabolic model of an organism or community that the file does not name: 3 reactions and 1 gene.
The model file names no subsystems; reactions are grouped by the subsystem or pathway that their identifiers have in BiGG, VMH, KEGG or MetaCyc, so a group may be only a fragment of its pathway.

1. Enoyl CoA hydratase  bacterial, EC 4.2.1.17
   2-Methylprop-2-enoyl-CoA + H2O + H+ <=> S 3 Hydroxyisobutyryl CoA C25H38N7O18P3S  (cytosol)
   Rhea 31175, 31176; KEGG R04224; MetaNetX MNXR138263

2. 3 hydroxyacyl CoA dehydrogenase
   3-Hydroxy-2-methylpropanoate + NAD+ => H+ + S Methylmalonate semialdehyde + NADH  (cytosol)
   MetaNetX MNXR100553

3. B-ketoacyl synthetase (n-C14:0), EC 2.3.1.41
   Acetyl-CoA + 17 H+ + 6 Malonyl CoA + 12 NADPH => 6 CO2 + 7 CoA + 5 H2O + 12 NADP+ + Tetradecanoate (n-C14:0)  (cytosol)
   Genes: k141_6_3
   MetaNetX MNXR100917

Subsystem: Lipids